One subsystem of Genome-scale metabolic model of Rhodotorula toruloides (SysBioChalmers/MESBcourse), a genome-scale metabolic model of Rhodotorula toruloides NP11: 5 reactions and 2 genes.

1. inositol-1,4,5-triphosphate 6-kinase, nucleus, EC 2.7.1.151
   1D-myo-inositol 1,4,5-trisphosphate + ATP + H+ → 1D-myo-inositol 1,4,5,6-tetrakisphosphate + ADP  (nucleus)
   Genes: RHTO_06284
   Note: Included by getModelFromHomology

2. inositol-1,4,5,6- tetrakisphosphate 3-kinase, nucleus, EC 2.7.1.151
   1D-myo-inositol 1,4,5,6-tetrakisphosphate + ATP + H+ → ADP + myo-inositol 1,3,4,5,6-pentakisphosphate  (nucleus)
   Genes: RHTO_06284
   Note: Included by getModelFromHomology

3. inositol-1,4,5-trisphosphate 3-kinase, nucleus, EC 2.7.1.151
   1D-myo-inositol 1,4,5-trisphosphate + ATP + H+ → 1D-myo-inositol 1,3,4,5-tetrakisphosphate + ADP  (nucleus)
   Genes: RHTO_06284
   Note: Included by getModelFromHomology

4. inositol-1,3,4,5-triphosphate 6-kinase, nucleus, EC 2.7.1.151
   1D-myo-inositol 1,3,4,5-tetrakisphosphate + ATP + H+ → ADP + myo-inositol 1,3,4,5,6-pentakisphosphate  (nucleus)
   Genes: RHTO_06284
   Note: Included by getModelFromHomology

5. myo-inositol 1-phosphatase, EC 3.1.3.25
   1D-myo-inositol 1-phosphate + H2O → myo-inositol + phosphate  (cytoplasm)
   Genes: RHTO_05640
   Note: Included by getModelFromHomology

Subsystem: Phosphatidylinositol signaling system